Metabolic pathways - Synechococcus sp. WH 8103 (part 3 of 6)
KEGG pathway synw01100
Organism: Synechococcus sp. WH 8103 (Prokaryotes > Bacteria > Cyanobacteriota > Synechococcus)
Projected from a reference pathway through KEGG orthologs, so not all of it need apply to this organism.

Citrate cycle (TCA cycle, Krebs cycle) (module M00009, partly present):
(5) [Dihydrolipoyllysine-residue succinyltransferase] S-succinyldihydrolipoyllysine => Succinyl-CoA + Enzyme N6-(dihydrolipoyl)lysine. Reaction R02570. No gene is listed for this step.
(6) Enzyme N6-(dihydrolipoyl)lysine <=> Enzyme N6-(lipoyl)lysine. Enzyme N6-(dihydrolipoyl)lysine + NAD+ <=> Enzyme N6-(lipoyl)lysine + NADH + H+ (R07618, EC 1.8.1.4). Catalysed by dihydrolipoyl dehydrogenase: lpdA.
(7) Succinyl-CoA <=> Succinate. Reaction R00405 or R00432 or R00727 or R10343. No gene is listed for this step.
(8) Succinate <=> Fumarate. Quinone + Succinate <=> Hydroquinone + Fumarate (R02164, EC 1.3.5.1). Catalysed by succinate dehydrogenase flavoprotein subunit: sdhA (SynWH8103_00679); succinate dehydrogenase iron-sulfur subunit: sdhB (SynWH8103_00678); succinate dehydrogenase cytochrome b subunit: sdhC (SynWH8103_00680).
(9) Fumarate <=> (S)-Malate. (S)-Malate <=> Fumarate + H2O (R01082, EC 4.2.1.2). Catalysed by fumarate hydratase, class II: fumC (SynWH8103_00735).
(10) (S)-Malate <=> Oxaloacetate. (S)-Malate + Quinone <=> Oxaloacetate + Hydroquinone (R00361, EC 1.1.5.4). Catalysed by malate dehydrogenase (quinone): mqoA (SynWH8103_01933).

Tetrahydrofolate biosynthesis, GTP => THF (module M00126, partly present):
(1) GTP <=> Formamidopyrimidine nucleoside triphosphate. Reaction R00428 (SynWH8103_01985), as in step 1 of module M00988.
(2) Formamidopyrimidine nucleoside triphosphate <=> 2,5-Diaminopyrimidine nucleoside triphosphate. Reaction R05046 (SynWH8103_01985), as in step 2 of module M00988.
(3) 2,5-Diaminopyrimidine nucleoside triphosphate <=> 2,5-Diamino-6-(5'-triphosphoryl-3',4'-trihydroxy-2'-oxopentyl)-amino-4-oxopyrimidine. Reaction R05048 (SynWH8103_01985), as in step 3 of module M00988.
(4) 2,5-Diamino-6-(5'-triphosphoryl-3',4'-trihydroxy-2'-oxopentyl)-amino-4-oxopyrimidine <=> 7,8-Dihydroneopterin 3'-triphosphate. Reaction R04639 (SynWH8103_01985), as in step 4 of module M00988.
(5) 7,8-Dihydroneopterin 3'-triphosphate <=> Dihydroneopterin phosphate. Reaction R04638. No gene is listed for this step.
(6) Dihydroneopterin phosphate <=> 7,8-Dihydroneopterin. Reaction R04621. No gene is listed for this step.
  Alternative to steps 5-6: 7,8-Dihydroneopterin 3'-triphosphate <=> 7,8-Dihydroneopterin. 7,8-Dihydroneopterin 3'-triphosphate + 3 H2O <=> 7,8-Dihydroneopterin + 3 Orthophosphate (R04620, EC 3.1.3.1). Catalysed by alkaline phosphatase D: SynWH8103_00217.
(7) 7,8-Dihydroneopterin <=> 6-(Hydroxymethyl)-7,8-dihydropterin. 7,8-Dihydroneopterin <=> Glycolaldehyde + 6-(Hydroxymethyl)-7,8-dihydropterin (R03504, EC 4.1.2.25). Catalysed by 7,8-dihydroneopterin aldolase/epimerase/oxygenase: folB (SynWH8103_01682).
(8) 6-(Hydroxymethyl)-7,8-dihydropterin <=> 6-Hydroxymethyl-7,8-dihydropterin diphosphate. Reaction R03503. No gene is listed for this step.
(9) From the product of step 7: 6-(Hydroxymethyl)-7,8-dihydropterin <=> Dihydropteroate. 6-(Hydroxymethyl)-7,8-dihydropterin + 4-Aminobenzoate <=> Dihydropteroate + H2O (R03066, EC 2.5.1.15). Catalysed by dihydropteroate synthase: folP (SynWH8103_00934).
(10) From the product of step 8: 6-Hydroxymethyl-7,8-dihydropterin diphosphate <=> Dihydropteroate. 6-Hydroxymethyl-7,8-dihydropterin diphosphate + 4-Aminobenzoate <=> Diphosphate + Dihydropteroate (R03067, EC 2.5.1.15). Catalysed by dihydropteroate synthase: folP.
(11) Dihydropteroate <=> Dihydrofolate. ATP + Dihydropteroate + L-Glutamate <=> ADP + Orthophosphate + Dihydrofolate (R02237, EC 6.3.2.12, 6.3.2.17). Catalysed by dihydrofolate synthase / folylpolyglutamate synthase: folC (SynWH8103_01865).
(12) Dihydrofolate <=> Tetrahydrofolate. Reaction R00936 or R00939. No gene is listed for this step.

Histidine biosynthesis, PRPP => histidine (module M00026, partly present):
(1) 5-Phospho-alpha-D-ribose 1-diphosphate <=> 1-(5-Phospho-D-ribosyl)-ATP. 1-(5-Phospho-D-ribosyl)-ATP + Diphosphate <=> ATP + 5-Phospho-alpha-D-ribose 1-diphosphate (R01071, EC 2.4.2.17). Catalysed by ATP phosphoribosyltransferase: hisG (SynWH8103_01742); ATP phosphoribosyltransferase regulatory subunit: hisZ (SynWH8103_01415).
(2) 1-(5-Phospho-D-ribosyl)-ATP <=> Phosphoribosyl-AMP. 1-(5-Phospho-D-ribosyl)-ATP + H2O <=> Phosphoribosyl-AMP + Diphosphate (R04035, EC 3.6.1.31). Catalysed by phosphoribosyl-AMP cyclohydrolase / phosphoribosyl-ATP pyrophosphohydrolase: hisE (SynWH8103_01704).
(3) Phosphoribosyl-AMP <=> 5-(5-Phospho-D-ribosylaminoformimino)-1-(5-phosphoribosyl)-imidazole-4-carboxamide. Phosphoribosyl-AMP + H2O <=> 5-(5-Phospho-D-ribosylaminoformimino)-1-(5-phosphoribosyl)-imidazole-4-carboxamide (R04037, EC 3.5.4.19). Catalysed by phosphoribosyl-AMP cyclohydrolase / phosphoribosyl-ATP pyrophosphohydrolase: hisE.
(4) 5-(5-Phospho-D-ribosylaminoformimino)-1-(5-phosphoribosyl)-imidazole-4-carboxamide <=> N-(5'-Phospho-D-1'-ribulosylformimino)-5-amino-1-(5''-phospho-D-ribosyl)-4-imidazolecarboxamide (R04640, EC 5.3.1.16). Catalysed by phosphoribosylformimino-5-aminoimidazole carboxamide ribotide isomerase: hisA (SynWH8103_00884).
(5) N-(5'-Phospho-D-1'-ribulosylformimino)-5-amino-1-(5''-phospho-D-ribosyl)-4-imidazolecarboxamide <=> D-erythro-1-(Imidazol-4-yl)glycerol 3-phosphate. N-(5'-Phospho-D-1'-ribulosylformimino)-5-amino-1-(5''-phospho-D-ribosyl)-4-imidazolecarboxamide + L-Glutamine <=> D-erythro-1-(Imidazol-4-yl)glycerol 3-phosphate + 1-(5'-Phosphoribosyl)-5-amino-4-imidazolecarboxamide + L-Glutamate (R04558, EC 4.3.2.10). Catalysed by imidazole glycerol-phosphate synthase subunit HisF: SynWH8103_00494, SynWH8103_00527, hisF (SynWH8103_01906); imidazole glycerol-phosphate synthase subunit HisH: hisH2 (SynWH8103_00495), hisH3 (SynWH8103_00526), hisH (SynWH8103_00824).
(6) D-erythro-1-(Imidazol-4-yl)glycerol 3-phosphate <=> 3-(Imidazol-4-yl)-2-oxopropyl phosphate. D-erythro-1-(Imidazol-4-yl)glycerol 3-phosphate <=> 3-(Imidazol-4-yl)-2-oxopropyl phosphate + H2O (R03457, EC 4.2.1.19). Catalysed by imidazoleglycerol-phosphate dehydratase: hisB (SynWH8103_00246).
(7) 3-(Imidazol-4-yl)-2-oxopropyl phosphate <=> L-Histidinol phosphate. L-Histidinol phosphate + 2-Oxoglutarate <=> 3-(Imidazol-4-yl)-2-oxopropyl phosphate + L-Glutamate (R03243, EC 2.6.1.9). Catalysed by histidinol-phosphate aminotransferase: SynWH8103_02660.
(8) L-Histidinol phosphate <=> L-Histidinol. Reaction R03013. No gene is listed for this step.
(9) L-Histidinol <=> L-Histidinal. L-Histidinol + NAD+ <=> L-Histidinal + NADH + H+ (R03012, EC 1.1.1.23). Catalysed by histidinol dehydrogenase: hisD (SynWH8103_00703).
(10) L-Histidinal <=> L-Histidine. L-Histidinal + H2O + NAD+ <=> L-Histidine + NADH + H+ (R01163, EC 1.1.1.23). Catalysed by histidinol dehydrogenase: hisD.

Methionine salvage pathway (module M00034, partly present):
(1) L-Methionine <=> S-Adenosyl-L-methionine. Orthophosphate + Diphosphate + S-Adenosyl-L-methionine <=> ATP + L-Methionine + H2O (R00177, EC 2.5.1.6). Catalysed by S-adenosylmethionine synthetase: metK (SynWH8103_02276).
(2) S-Adenosyl-L-methionine <=> S-Adenosylmethioninamine. Reaction R00178 (speH), as in step 3 of module M00133.
(3) S-Adenosylmethioninamine <=> 5'-Methylthioadenosine. Reaction R01920 (SynWH8103_02798), as in step 4 of module M00133.
(4) 5'-Methylthioadenosine <=> 5-Methylthio-D-ribose. 5'-Methylthioadenosine + H2O <=> Adenine + 5-Methylthio-D-ribose (R01401, EC 3.2.2.9). Catalysed by adenosylhomocysteine nucleosidase: mtnN (SynWH8103_00189).
(5) 5-Methylthio-D-ribose <=> S-Methyl-5-thio-D-ribose 1-phosphate. Reaction R04143. No gene is listed for this step.
  Alternative to steps 4-5: 5'-Methylthioadenosine <=> S-Methyl-5-thio-D-ribose 1-phosphate. 5'-Methylthioadenosine + Orthophosphate <=> Adenine + S-Methyl-5-thio-D-ribose 1-phosphate (R01402, EC 2.4.2.28). Catalysed by 5'-methylthioadenosine phosphorylase: mtnP (SynWH8103_01404); purine-nucleoside/S-methyl-5'-thioadenosine phosphorylase / adenosine deaminase: SynWH8103_01994.
(6) S-Methyl-5-thio-D-ribose 1-phosphate <=> S-Methyl-5-thio-D-ribulose 1-phosphate (R04420, EC 5.3.1.23). Catalysed by methylthioribose-1-phosphate isomerase: mtnA (SynWH8103_02243).
(7) S-Methyl-5-thio-D-ribulose 1-phosphate <=> 2,3-Diketo-5-methylthiopentyl-1-phosphate. S-Methyl-5-thio-D-ribulose 1-phosphate <=> 2,3-Diketo-5-methylthiopentyl-1-phosphate + H2O (R07392, EC 4.2.1.109). Catalysed by methylthioribulose-1-phosphate dehydratase: mtnB (SynWH8103_02245).
(8) 2,3-Diketo-5-methylthiopentyl-1-phosphate <=> 2-Hydroxy-3-keto-5-methylthiopentenyl-1-phosphate. Reaction R07393. No gene is listed for this step.
(9) 2-Hydroxy-3-keto-5-methylthiopentenyl-1-phosphate <=> 1,2-Dihydroxy-5-(methylthio)pent-1-en-3-one. Reaction R07394. No gene is listed for this step.
  Alternative to steps 8-9: 2,3-Diketo-5-methylthiopentyl-1-phosphate <=> 1,2-Dihydroxy-5-(methylthio)pent-1-en-3-one. 2,3-Diketo-5-methylthiopentyl-1-phosphate + H2O <=> 1,2-Dihydroxy-5-(methylthio)pent-1-en-3-one + Orthophosphate (R07395, EC 3.1.3.77). Catalysed by enolase-phosphatase E1: mtnC (SynWH8103_02246).
(10) 1,2-Dihydroxy-5-(methylthio)pent-1-en-3-one <=> 4-Methylthio-2-oxobutanoic acid. 1,2-Dihydroxy-5-(methylthio)pent-1-en-3-one + Oxygen <=> 4-Methylthio-2-oxobutanoic acid + Formate (R07364, EC 1.13.11.54). Catalysed by 1,2-dihydroxy-3-keto-5-methylthiopentene dioxygenase: SynWH8103_00750.
(11) 4-Methylthio-2-oxobutanoic acid => L-Methionine. Reaction R07396 or R12507. No gene is listed for this step.

Photorespiration (module M00532, partly present):
(1) D-Ribulose 1,5-bisphosphate <=> 2-Phosphoglycolate + 3-Phospho-D-glycerate. D-Ribulose 1,5-bisphosphate + Oxygen <=> 3-Phospho-D-glycerate + 2-Phosphoglycolate (R03140, EC 4.1.1.39). Catalysed by ribulose-bisphosphate carboxylase large chain: rbcL; ribulose-bisphosphate carboxylase small chain: rbcS.
(2) 2-Phosphoglycolate <=> Glycolate. 2-Phosphoglycolate + H2O <=> Glycolate + Orthophosphate (R01334, EC 3.1.3.18). Catalysed by phosphoglycolate phosphatase: SynWH8103_00511, SynWH8103_02275.
(3) Glycolate + Oxygen <=> Glyoxylate + Hydrogen peroxide (R00475, EC 1.1.3.15). Catalysed by glycolate dehydrogenase FAD-linked subunit: glcD1 (SynWH8103_02063); glycolate dehydrogenase FAD-binding subunit: glcE (SynWH8103_00180); glycolate dehydrogenase iron-sulfur subunit: glcF (SynWH8103_00183).
(4) Hydrogen peroxide => Oxygen. Reaction R00009. No gene is listed for this step.
(5) From the product of step 3: Glyoxylate + L-Glutamate <=> 2-Oxoglutarate + Glycine. Glycine + 2-Oxoglutarate <=> Glyoxylate + L-Glutamate (R00372, EC 2.6.1.44). Catalysed by alanine-glyoxylate transaminase / serine-glyoxylate transaminase / serine-pyruvate transaminase: SynWH8103_01218.
  Alternative to step 5: Glyoxylate <=> Glycine. L-Alanine + Glyoxylate <=> Pyruvate + Glycine (R00369, EC 2.6.1.44). Catalysed by alanine-glyoxylate transaminase / serine-glyoxylate transaminase / serine-pyruvate transaminase: SynWH8103_01218.
(6) Glycine <=> L-Serine. 5,10-Methylenetetrahydrofolate + Glycine + H2O <=> Tetrahydrofolate + L-Serine (R00945, EC 2.1.2.1). Catalysed by glycine hydroxymethyltransferase: SynWH8103_00283.
(7) L-Serine + Glyoxylate <=> Hydroxypyruvate + Glycine (R00588, EC 2.6.1.45). Catalysed by alanine-glyoxylate transaminase / serine-glyoxylate transaminase / serine-pyruvate transaminase: SynWH8103_01218.
(8) Hydroxypyruvate <=> D-Glycerate. Reaction R01388 or R01392. No gene is listed for this step.
(9) D-Glycerate <=> 3-Phospho-D-glycerate. ATP + D-Glycerate <=> ADP + 3-Phospho-D-glycerate (R01514, EC 2.7.1.31). Catalysed by D-glycerate 3-kinase: SynWH8103_01344.
(10) From the product of step 7: Glycine <=> Ammonia. Reaction R01221 (gcvP, lpdA, gcvT, gcvH), as in step 4 of module M00621.

Phylloquinone biosynthesis, chorismate (+ phytyl-PP) => phylloquinol (module M00932, partly present):
(1) Chorismate <=> Isochorismate (R01717, EC 5.4.4.2). Catalysed by menaquinone-specific isochorismate synthase: SynWH8103_02651.
(2) Isochorismate <=> 2-Succinyl-5-enolpyruvyl-6-hydroxy-3-cyclohexene-1-carboxylate. Isochorismate + 2-Oxoglutarate <=> 2-Succinyl-5-enolpyruvyl-6-hydroxy-3-cyclohexene-1-carboxylate + CO2 (R08165, EC 2.2.1.9). Catalysed by 2-succinyl-5-enolpyruvyl-6-hydroxy-3-cyclohexene-1-carboxylate synthase: menD (SynWH8103_01128).
(3) 2-Succinyl-5-enolpyruvyl-6-hydroxy-3-cyclohexene-1-carboxylate <=> (1R,6R)-6-Hydroxy-2-succinylcyclohexa-2,4-diene-1-carboxylate. Reaction R08166. No gene is listed for this step.
(4) (1R,6R)-6-Hydroxy-2-succinylcyclohexa-2,4-diene-1-carboxylate <=> 2-Succinylbenzoate. 2-Succinylbenzoate + H2O <=> (1R,6R)-6-Hydroxy-2-succinylcyclohexa-2,4-diene-1-carboxylate (R04031, EC 4.2.1.113). Catalysed by o-succinylbenzoate synthase: SynWH8103_02648.
(5) 2-Succinylbenzoate <=> 2-Succinylbenzoyl-CoA. ATP + 2-Succinylbenzoate + CoA <=> AMP + Diphosphate + 2-Succinylbenzoyl-CoA (R04030, EC 6.2.1.26). Catalysed by o-succinylbenzoate---CoA ligase: menE (SynWH8103_02647).
(6) 2-Succinylbenzoyl-CoA <=> 1,4-Dihydroxy-2-naphthoyl-CoA. 2-Succinylbenzoyl-CoA <=> 1,4-Dihydroxy-2-naphthoyl-CoA + H2O (R07263, EC 4.1.3.36). Catalysed by naphthoate synthase: menB (SynWH8103_01129).
(7) 1,4-Dihydroxy-2-naphthoyl-CoA <=> 1,4-Dihydroxy-2-naphthoate. 1,4-Dihydroxy-2-naphthoyl-CoA + H2O <=> 1,4-Dihydroxy-2-naphthoate + CoA (R07262, EC 3.1.2.28). Catalysed by 1,4-dihydroxy-2-naphthoyl-CoA hydrolase: SynWH8103_02641.
(8) 1,4-Dihydroxy-2-naphthoate <=> 2-Carboxy-1,4-naphthoquinone. Reaction R12254. No gene is listed for this step.
(9) 2-Carboxy-1,4-naphthoquinone + Phytyl diphosphate <=> 2-Phytyl-1,4-naphthoquinone. Phytyl diphosphate + 2-Carboxy-1,4-naphthoquinone <=> 2-Phytyl-1,4-naphthoquinone + Diphosphate + CO2 (R12255, EC 2.5.1.130). Catalysed by 2-carboxy-1,4-naphthoquinone phytyltransferase: menA (SynWH8103_02649).
(10) 2-Phytyl-1,4-naphthoquinone <=> Demethylphylloquinol. 2-Phytyl-1,4-naphthoquinone + NADPH + H+ <=> Demethylphylloquinol + NADP+ (R11061, EC 1.6.5.12). Catalysed by demethylphylloquinone reductase: SynWH8103_02483.
(11) Demethylphylloquinol <=> Phylloquinol. Demethylphylloquinol + S-Adenosyl-L-methionine <=> Phylloquinol + S-Adenosyl-L-homocysteine (R04994, EC 2.1.1.329). Catalysed by demethylphylloquinol methyltransferase: MENG (SynWH8103_01905).

Cobalamin biosynthesis, aerobic, uroporphyrinogen III => precorrin 2 => cobyrinate a,c-diamide (module M00925, partly present):
(1) Uroporphyrinogen III <=> Precorrin 2. Reaction R03194 (cobA), as in step 1 of module M00924.
(2) Precorrin 2 <=> Precorrin 3A. S-Adenosyl-L-methionine + Precorrin 2 <=> S-Adenosyl-L-homocysteine + Precorrin 3A + H+ (R03948, EC 2.1.1.130). Catalysed by precorrin-2/cobalt-factor-2 C20-methyltransferase: cobI.
(3) Precorrin 3A <=> Precorrin 3B. Reaction R05217. No gene is listed for this step.
(4) Precorrin 3B <=> Precorrin 4. S-Adenosyl-L-methionine + Precorrin 3B <=> S-Adenosyl-L-homocysteine + Precorrin 4 (R05180, EC 2.1.1.131). Catalysed by cobalt-precorrin 5A hydrolase / cobalt-factor III methyltransferase / precorrin-3B C17-methyltransferase: cobJ.
(5) Precorrin 4 <=> Precorrin 5. S-Adenosyl-L-methionine + Precorrin 4 <=> S-Adenosyl-L-homocysteine + Precorrin 5 (R05181, EC 2.1.1.133). Catalysed by precorrin-4/cobalt-precorrin-4 C11-methyltransferase: cobM.
(6) Precorrin 5 <=> Precorrin 6X. Reaction R05219. No gene is listed for this step.
(7) Precorrin 6X <=> Precorrin 6Y. Precorrin 6Y + NADP+ <=> Precorrin 6X + NADPH + H+ (R05150, EC 1.3.1.54). Catalysed by precorrin-6A/cobalt-precorrin-6A reductase: SynWH8103_02031.
(8) Precorrin 6Y <=> Precorrin 8X. 2 S-Adenosyl-L-methionine + Precorrin 6Y <=> 2 S-Adenosyl-L-homocysteine + Precorrin 8X + CO2 (R05149, EC 2.1.1.132). Catalysed by precorrin-6B C5,15-methyltransferase / cobalt-precorrin-6B C5,C15-methyltransferase: cobL.
(9) Precorrin 8X <=> Hydrogenobyrinate (R05177, EC 5.4.99.61). Catalysed by precorrin-8X/cobalt-precorrin-8 methylmutase: SynWH8103_00077.
(10) Hydrogenobyrinate <=> Hydrogenobyrinate a,c diamide. Hydrogenobyrinate + 2 L-Glutamine + 2 ATP + 2 H2O <=> Hydrogenobyrinate a,c diamide + 2 Orthophosphate + 2 L-Glutamate + 2 ADP (R05224, EC 6.3.5.9). Catalysed by cobyrinic acid a,c-diamide synthase: cobB.
(11) Hydrogenobyrinate a,c diamide <=> Cob(II)yrinate a,c diamide. Hydrogenobyrinate a,c diamide + Cobalt ion + ATP + H2O <=> Cob(II)yrinate a,c diamide + Orthophosphate + ADP + H+ (R05227, EC 6.6.1.2). Catalysed by cobaltochelatase CobN: cobN (SynWH8103_01378).

Riboflavin biosynthesis, plants and bacteria, GTP => riboflavin/FMN/FAD (module M00125, partly present):
(1) GTP <=> 2,5-Diamino-6-(5-phospho-D-ribosylamino)pyrimidin-4(3H)-one. GTP + 4 H2O <=> Formate + 2,5-Diamino-6-(5-phospho-D-ribosylamino)pyrimidin-4(3H)-one + 2 Orthophosphate (R00425, EC 3.5.4.25). Catalysed by 3,4-dihydroxy 2-butanone 4-phosphate synthase / GTP cyclohydrolase II: ribA (SynWH8103_01401).
(2) 2,5-Diamino-6-(5-phospho-D-ribosylamino)pyrimidin-4(3H)-one <=> 5-Amino-6-(5'-phosphoribosylamino)uracil. 2,5-Diamino-6-(5-phospho-D-ribosylamino)pyrimidin-4(3H)-one + H2O <=> 5-Amino-6-(5'-phosphoribosylamino)uracil + Ammonia (R03459, EC 3.5.4.26). Catalysed by diaminohydroxyphosphoribosylaminopyrimidine deaminase / 5-amino-6-(5-phosphoribosylamino)uracil reductase: ribD (SynWH8103_01799).
(3) 5-Amino-6-(5'-phosphoribosylamino)uracil <=> 5-Amino-6-(5'-phospho-D-ribitylamino)uracil. 5-Amino-6-(5'-phospho-D-ribitylamino)uracil + NADP+ <=> 5-Amino-6-(5'-phosphoribosylamino)uracil + NADPH + H+ (R03458, EC 1.1.1.193). Catalysed by diaminohydroxyphosphoribosylaminopyrimidine deaminase / 5-amino-6-(5-phosphoribosylamino)uracil reductase: ribD.
(4) 5-Amino-6-(5'-phospho-D-ribitylamino)uracil <=> 5-Amino-6-(1-D-ribitylamino)uracil. Reaction R07280. No gene is listed for this step.
(5) New starting compound: D-Ribulose 5-phosphate <=> L-3,4-Dihydroxybutan-2-one 4-phosphate. D-Ribulose 5-phosphate <=> L-3,4-Dihydroxybutan-2-one 4-phosphate + Formate (R07281, EC 4.1.99.12). Catalysed by 3,4-dihydroxy 2-butanone 4-phosphate synthase / GTP cyclohydrolase II: ribA.
(6) 5-Amino-6-(1-D-ribitylamino)uracil + L-3,4-Dihydroxybutan-2-one 4-phosphate <=> 6,7-Dimethyl-8-(D-ribityl)lumazine. 5-Amino-6-(1-D-ribitylamino)uracil + L-3,4-Dihydroxybutan-2-one 4-phosphate <=> 6,7-Dimethyl-8-(D-ribityl)lumazine + 2 H2O + Orthophosphate (R04457, EC 2.5.1.78). Catalysed by 6,7-dimethyl-8-ribityllumazine synthase: ribH (SynWH8103_00084).
(7) 6,7-Dimethyl-8-(D-ribityl)lumazine <=> Riboflavin. 2 6,7-Dimethyl-8-(D-ribityl)lumazine <=> Riboflavin + 5-Amino-6-(1-D-ribitylamino)uracil (R00066, EC 2.5.1.9). Catalysed by riboflavin synthase: ribE (SynWH8103_02121).
(8) Riboflavin <=> FMN. ATP + Riboflavin <=> ADP + FMN (R00549, EC 2.7.1.26). Catalysed by riboflavin kinase / FMN adenylyltransferase: ribF (SynWH8103_01830).
(9) FMN <=> FAD. ATP + FMN <=> Diphosphate + FAD (R00161, EC 2.7.7.2). Catalysed by riboflavin kinase / FMN adenylyltransferase: ribF.

Methionine biosynthesis, aspartate => homoserine => methionine (module M00017, partly present):
(1) L-Aspartate <=> 4-Phospho-L-aspartate. Reaction R00480 (SynWH8103_00072), as in step 1 of module M00527.
(2) 4-Phospho-L-aspartate <=> L-Aspartate 4-semialdehyde. Reaction R02291 (asd), as in step 2 of module M00527.
(3) L-Aspartate 4-semialdehyde <=> L-Homoserine. Reaction R01773 (SynWH8103_00813), as in step 3 of module M00018. Alternatively: Reaction R01775 (SynWH8103_00813), as in step 3 of module M00018.
(4) L-Homoserine <=> O-Succinyl-L-homoserine. Succinyl-CoA + L-Homoserine <=> CoA + O-Succinyl-L-homoserine (R01777, EC 2.3.1.46). Catalysed by homoserine O-succinyltransferase/O-acetyltransferase: SynWH8103_00966.
(5) O-Succinyl-L-homoserine <=> L-Cystathionine. O-Succinyl-L-homoserine + L-Cysteine <=> L-Cystathionine + Succinate (R03260, EC 2.5.1.48). Catalysed by cystathionine gamma-synthase: metB (SynWH8103_00772).
(6) From the product of step 3: L-Homoserine <=> O-Phospho-L-homoserine. Reaction R01771 (thrB), as in step 4 of module M00018.
(7) O-Phospho-L-homoserine <=> L-Cystathionine. Reaction R13363. No gene is listed for this step.
(8) L-Cystathionine <=> L-Homocysteine. Reaction R01286. No gene is listed for this step.
(9) L-Homocysteine <=> L-Methionine. 5-Methyltetrahydrofolate + L-Homocysteine <=> Tetrahydrofolate + L-Methionine (R00946, EC 2.1.1.13). Catalysed by 5-methyltetrahydrofolate--homocysteine methyltransferase: metH (SynWH8103_01375).

Cobalamin biosynthesis, cobyrinate a,c-diamide => cobalamin (module M00122, partly present):
(1) Cob(II)yrinate a,c diamide <=> Adenosyl cobyrinate a,c diamide. 2 ATP + 2 Cob(II)yrinate a,c diamide + [Reduced NADPH---hemoprotein reductase] <=> 2 Triphosphate + 2 Adenosyl cobyrinate a,c diamide + [Oxidized NADPH---hemoprotein reductase] (R12184, EC 2.5.1.17). Catalysed by cob(I)alamin adenosyltransferase: SynWH8103_00301; cob(I)alamin adenosyltransferase: cobO (SynWH8103_02002), cobO (SynWH8103_02360).
(2) Adenosyl cobyrinate a,c diamide <=> Adenosyl cobyrinate hexaamide. Adenosyl cobyrinate a,c diamide + 4 L-Glutamine + 4 ATP + 4 H2O <=> Adenosyl cobyrinate hexaamide + 4 L-Glutamate + 4 Orthophosphate + 4 ADP (R05225, EC 6.3.5.10). Catalysed by adenosylcobyric acid synthase: cobQ (SynWH8103_01955).
(3) Adenosyl cobyrinate hexaamide <=> Adenosyl cobinamide. ATP + Adenosyl cobyrinate hexaamide + (R)-1-Aminopropan-2-ol <=> ADP + Orthophosphate + Adenosyl cobinamide (R07302, EC 6.3.1.10). Catalysed by adenosylcobinamide-phosphate synthase: cobD (SynWH8103_01883).
(4) Adenosyl cobinamide <=> Adenosyl cobinamide phosphate. Adenosyl cobinamide + ATP <=> Adenosyl cobinamide phosphate + ADP (R05221, EC 2.7.1.156). Catalysed by adenosylcobinamide kinase / adenosylcobinamide-phosphate guanylyltransferase: SynWH8103_01351. Alternatively: Adenosyl cobinamide + GTP <=> Adenosyl cobinamide phosphate + GDP (R06558, EC 2.7.1.156). Catalysed by adenosylcobinamide kinase / adenosylcobinamide-phosphate guanylyltransferase: SynWH8103_01351.
  Alternative to steps 3-4: Adenosyl cobyrinate hexaamide <=> Adenosyl cobinamide phosphate. Adenosyl cobyrinate hexaamide + D-1-Aminopropan-2-ol O-phosphate + ATP <=> Adenosyl cobinamide phosphate + ADP + Orthophosphate (R06529, EC 6.3.1.10). Catalysed by adenosylcobinamide-phosphate synthase: cobD.
(5) Adenosyl cobinamide phosphate <=> Adenosine-GDP-cobinamide. Adenosyl cobinamide phosphate + GTP <=> Adenosine-GDP-cobinamide + Diphosphate (R05222, EC 2.7.7.62). Catalysed by adenosylcobinamide kinase / adenosylcobinamide-phosphate guanylyltransferase: SynWH8103_01351.
(6) New starting compound: Dimethylbenzimidazole <=> N1-(5-Phospho-alpha-D-ribosyl)-5,6-dimethylbenzimidazole. Reaction R04148. No gene is listed for this step.
(7) N1-(5-Phospho-alpha-D-ribosyl)-5,6-dimethylbenzimidazole <=> alpha-Ribazole. Reaction R04594. No gene is listed for this step.
(8) Adenosine-GDP-cobinamide + alpha-Ribazole <=> Cobamide coenzyme. Cobamide coenzyme + GMP <=> Adenosine-GDP-cobinamide + alpha-Ribazole (R05223, EC 2.7.8.26). Catalysed by adenosylcobinamide-GDP ribazoletransferase: SynWH8103_00267.

C5 isoprenoid biosynthesis, non-mevalonate pathway (module M00096, partly present):
(1) D-Glyceraldehyde 3-phosphate + Pyruvate <=> 1-Deoxy-D-xylulose 5-phosphate. Pyruvate + D-Glyceraldehyde 3-phosphate <=> 1-Deoxy-D-xylulose 5-phosphate + CO2 (R05636, EC 2.2.1.7). Catalysed by 1-deoxy-D-xylulose-5-phosphate synthase: dxs (SynWH8103_01432).
(2) 1-Deoxy-D-xylulose 5-phosphate <=> 2-C-Methyl-D-erythritol 4-phosphate. 2-C-Methyl-D-erythritol 4-phosphate + NADP+ <=> 1-Deoxy-D-xylulose 5-phosphate + NADPH + H+ (R05688, EC 1.1.1.267). Catalysed by 1-deoxy-D-xylulose-5-phosphate reductoisomerase: dxr (SynWH8103_00800).
(3) 2-C-Methyl-D-erythritol 4-phosphate <=> 4-(Cytidine 5'-diphospho)-2-C-methyl-D-erythritol. 2-C-Methyl-D-erythritol 4-phosphate + CTP <=> 4-(Cytidine 5'-diphospho)-2-C-methyl-D-erythritol + Diphosphate (R05633, EC 2.7.7.60). Catalysed by 2-C-methyl-D-erythritol 4-phosphate cytidylyltransferase: ispD (SynWH8103_02104).
(4) 4-(Cytidine 5'-diphospho)-2-C-methyl-D-erythritol <=> 2-Phospho-4-(cytidine 5'-diphospho)-2-C-methyl-D-erythritol. 4-(Cytidine 5'-diphospho)-2-C-methyl-D-erythritol + ATP <=> 2-Phospho-4-(cytidine 5'-diphospho)-2-C-methyl-D-erythritol + ADP (R05634, EC 2.7.1.148). Catalysed by 4-diphosphocytidyl-2-C-methyl-D-erythritol kinase: ispE (SynWH8103_01188).
(5) 2-Phospho-4-(cytidine 5'-diphospho)-2-C-methyl-D-erythritol <=> 2-C-Methyl-D-erythritol 2,4-cyclodiphosphate. 2-Phospho-4-(cytidine 5'-diphospho)-2-C-methyl-D-erythritol <=> 2-C-Methyl-D-erythritol 2,4-cyclodiphosphate + CMP (R05637, EC 4.6.1.12). Catalysed by 2-C-methyl-D-erythritol 2,4-cyclodiphosphate synthase: trmD_ispF (SynWH8103_01837).
(6) 2-C-Methyl-D-erythritol 2,4-cyclodiphosphate <=> 1-Hydroxy-2-methyl-2-butenyl 4-diphosphate. 2-C-Methyl-D-erythritol 2,4-cyclodiphosphate + 2 Reduced ferredoxin <=> 1-Hydroxy-2-methyl-2-butenyl 4-diphosphate + H2O + 2 Oxidized ferredoxin (R08689, EC 1.17.7.1). Catalysed by (E)-4-hydroxy-3-methylbut-2-enyl-diphosphate synthase: ispG (SynWH8103_01317). Alternatively: 1-Hydroxy-2-methyl-2-butenyl 4-diphosphate + H2O + Oxidized flavodoxin <=> 2-C-Methyl-D-erythritol 2,4-cyclodiphosphate + Reduced flavodoxin (R10859, EC 1.17.7.3). Catalysed by (E)-4-hydroxy-3-methylbut-2-enyl-diphosphate synthase: ispG.
(7) 1-Hydroxy-2-methyl-2-butenyl 4-diphosphate <=> Isopentenyl diphosphate. 1-Hydroxy-2-methyl-2-butenyl 4-diphosphate + 2 Reduced ferredoxin + 2 H+ <=> Isopentenyl diphosphate + 2 Oxidized ferredoxin + H2O (R05884, EC 1.17.7.4). Catalysed by 4-hydroxy-3-methylbut-2-en-1-yl diphosphate reductase: ispH (SynWH8103_00274).
(8) Isopentenyl diphosphate <=> Dimethylallyl diphosphate. Reaction R01123. No gene is listed for this step.

Shikimate pathway, phosphoenolpyruvate + erythrose-4P => chorismate (module M00022, partly present):
(1) Phosphoenolpyruvate + D-Erythrose 4-phosphate <=> 2-Dehydro-3-deoxy-D-arabino-heptonate 7-phosphate. Phosphoenolpyruvate + D-Erythrose 4-phosphate + H2O <=> 2-Dehydro-3-deoxy-D-arabino-heptonate 7-phosphate + Orthophosphate (R01826, EC 2.5.1.54). Catalysed by 3-deoxy-7-phosphoheptulonate synthase: SynWH8103_02889.
(2) 2-Dehydro-3-deoxy-D-arabino-heptonate 7-phosphate <=> 3-Dehydroquinate. 2-Dehydro-3-deoxy-D-arabino-heptonate 7-phosphate <=> 3-Dehydroquinate + Orthophosphate (R03083, EC 4.2.3.4). Catalysed by 3-dehydroquinate synthase: aroB (SynWH8103_01455).
(3) 3-Dehydroquinate <=> 3-Dehydroshikimate. 3-Dehydroquinate <=> 3-Dehydroshikimate + H2O (R03084, EC 4.2.1.10). Catalysed by 3-dehydroquinate dehydratase II: aroQ (SynWH8103_02213).
(4) 3-Dehydroshikimate <=> Shikimate. Reaction R02413. No gene is listed for this step.
(5) Shikimate <=> Shikimate 3-phosphate. ATP + Shikimate <=> ADP + Shikimate 3-phosphate (R02412, EC 2.7.1.71). Catalysed by shikimate kinase: aroK (SynWH8103_02532).
(6) Shikimate 3-phosphate <=> 5-O-(1-Carboxyvinyl)-3-phosphoshikimate. Phosphoenolpyruvate + Shikimate 3-phosphate <=> Orthophosphate + 5-O-(1-Carboxyvinyl)-3-phosphoshikimate (R03460, EC 2.5.1.19). Catalysed by 3-phosphoshikimate 1-carboxyvinyltransferase: aroA (SynWH8103_01136).
(7) 5-O-(1-Carboxyvinyl)-3-phosphoshikimate <=> Chorismate. 5-O-(1-Carboxyvinyl)-3-phosphoshikimate <=> Chorismate + Orthophosphate (R01714, EC 4.2.3.5). Catalysed by chorismate synthase: aroC (SynWH8103_00337).

Tryptophan biosynthesis, chorismate => tryptophan (module M00023, partly present):
(1) Chorismate <=> Anthranilate. Chorismate + Ammonia <=> Anthranilate + Pyruvate + H2O (R00985, EC 4.1.3.27). Catalysed by anthranilate synthase component I: trpE (SynWH8103_02352). Alternatively: Chorismate + L-Glutamine <=> Anthranilate + Pyruvate + L-Glutamate (R00986, EC 4.1.3.27). Catalysed by anthranilate synthase component I: trpE.
(2) Anthranilate <=> N-(5-Phospho-D-ribosyl)anthranilate. N-(5-Phospho-D-ribosyl)anthranilate + Diphosphate <=> Anthranilate + 5-Phospho-alpha-D-ribose 1-diphosphate (R01073, EC 2.4.2.18). Catalysed by anthranilate phosphoribosyltransferase: trpD2 (SynWH8103_01159).
(3) N-(5-Phospho-D-ribosyl)anthranilate <=> 1-(2-Carboxyphenylamino)-1-deoxy-D-ribulose 5-phosphate (R03509, EC 5.3.1.24). Catalysed by phosphoribosylanthranilate isomerase: SynWH8103_01984.
(4) 1-(2-Carboxyphenylamino)-1-deoxy-D-ribulose 5-phosphate <=> Indoleglycerol phosphate. 1-(2-Carboxyphenylamino)-1-deoxy-D-ribulose 5-phosphate <=> Indoleglycerol phosphate + CO2 + H2O (R03508, EC 4.1.1.48). Catalysed by indole-3-glycerol phosphate synthase: trpC (SynWH8103_01857).
(5) Indoleglycerol phosphate <=> L-Tryptophan. L-Serine + Indoleglycerol phosphate <=> L-Tryptophan + D-Glyceraldehyde 3-phosphate + H2O (R02722, EC 4.2.1.20). Catalysed by tryptophan synthase alpha chain: trpA (SynWH8103_01717); tryptophan synthase beta chain: trpB (SynWH8103_02618).

De novo pyrimidine biosynthesis, glutamine (+ PRPP) => UMP (module M00051, partly present):
(1) L-Glutamine <=> Carbamoyl phosphate. 2 ATP + L-Glutamine + HCO3- + H2O <=> 2 ADP + Orthophosphate + L-Glutamate + Carbamoyl phosphate (R00575, EC 6.3.5.5). Catalysed by carbamoyl-phosphate synthase large subunit: carB (SynWH8103_00942); carbamoyl-phosphate synthase small subunit: carA (SynWH8103_01160).
(2) Carbamoyl phosphate <=> N-Carbamoyl-L-aspartate. Carbamoyl phosphate + L-Aspartate <=> Orthophosphate + N-Carbamoyl-L-aspartate (R01397, EC 2.1.3.2). Catalysed by aspartate carbamoyltransferase catalytic subunit: pyrB (SynWH8103_00322), pyrB (SynWH8103_02836).
(3) N-Carbamoyl-L-aspartate <=> (S)-Dihydroorotate. (S)-Dihydroorotate + H2O <=> N-Carbamoyl-L-aspartate (R01993, EC 3.5.2.3). Catalysed by dihydroorotase: pyrC (SynWH8103_01722), SynWH8103_02019.
(4) (S)-Dihydroorotate <=> Orotate. (S)-Dihydroorotate + Quinone <=> Orotate + Hydroquinone (R01868, EC 1.3.5.2). Catalysed by dihydroorotate dehydrogenase: pyrD (SynWH8103_02683).
(5) Orotate + 5-Phospho-alpha-D-ribose 1-diphosphate <=> Orotidine 5'-phosphate. Orotidine 5'-phosphate + Diphosphate <=> Orotate + 5-Phospho-alpha-D-ribose 1-diphosphate (R01870, EC 2.4.2.10). Catalysed by orotate phosphoribosyltransferase: pyrE (SynWH8103_00257).
(6) Orotidine 5'-phosphate <=> UMP. Orotidine 5'-phosphate <=> UMP + CO2 (R00965, EC 4.1.1.23). Catalysed by orotidine-5'-phosphate decarboxylase: pyrF (SynWH8103_00656).

Thiamine biosynthesis, prokaryotes, AIR (+ DXP/glycine) => TMP/TPP (module M00895, partly present):
(1) Sulfur-carrier protein <=> Adenylyl-[sulfur-carrier protein]. Reaction R07459. No gene is listed for this step.
(2) Adenylyl-[sulfur-carrier protein] <=> Thiocarboxy-[sulfur-carrier protein]. Reaction R07461. No gene is listed for this step.
(3) New starting compound: Glycine <=> Iminoglycine. Glycine + Oxygen <=> Iminoglycine + Hydrogen peroxide (R07463, EC 1.4.3.19). Catalysed by glycine oxidase: SynWH8103_02706, SynWH8103_02895.
(4) 1-Deoxy-D-xylulose 5-phosphate + Iminoglycine + Thiocarboxy-[sulfur-carrier protein] <=> 2-[(2R,5Z)-2-Carboxy-4-methylthiazol-5(2H)-ylidene]ethyl phosphate. 1-Deoxy-D-xylulose 5-phosphate + Iminoglycine + Thiocarboxy-[sulfur-carrier protein] <=> 2-[(2R,5Z)-2-Carboxy-4-methylthiazol-5(2H)-ylidene]ethyl phosphate + Sulfur-carrier protein + 2 H2O (R10247, EC 2.8.1.10). Catalysed by thiazole synthase: SynWH8103_00056.
(5) 2-[(2R,5Z)-2-Carboxy-4-methylthiazol-5(2H)-ylidene]ethyl phosphate <=> 2-(2-Carboxy-4-methylthiazol-5-yl)ethyl phosphate. Reaction R09977. No gene is listed for this step.
(6) New starting compound: Aminoimidazole ribotide <=> 4-Amino-2-methyl-5-(phosphooxymethyl)pyrimidine. Aminoimidazole ribotide + S-Adenosyl-L-methionine <=> 4-Amino-2-methyl-5-(phosphooxymethyl)pyrimidine + 5'-Deoxyadenosine + L-Methionine + Formate + CO (R03472, EC 4.1.99.17). Catalysed by phosphomethylpyrimidine synthase: thiC (SynWH8103_00146).
